# Thiamine metabolism - Granulibacter bethesdensis CGDNIH1
KEGG pathway gbe00730
Organism: Granulibacter bethesdensis CGDNIH1 (Prokaryotes > Bacteria > Alphaproteobacteria > Granulibacter)
The steps and any description are KEGG's general ones. This genome's genes are matched to them by orthology.
Class: Metabolism > Metabolism of cofactors and vitamins

Thiamine salvage pathway, HMP/HET => TMP (module M00899, complete in this genome):
1. 5-(2-Hydroxyethyl)-4-methylthiazole => 4-Methyl-5-(2-phosphooxyethyl)thiazole. ATP + 5-(2-Hydroxyethyl)-4-methylthiazole <=> ADP + 4-Methyl-5-(2-phosphooxyethyl)thiazole (R04448, EC 2.7.1.50). Catalysed by hydroxyethylthiazole kinase: GbCGDNIH1_0300.
2. New starting compound: 4-Amino-5-hydroxymethyl-2-methylpyrimidine => 4-Amino-2-methyl-5-(phosphooxymethyl)pyrimidine. ATP + 4-Amino-5-hydroxymethyl-2-methylpyrimidine <=> ADP + 4-Amino-2-methyl-5-(phosphooxymethyl)pyrimidine (R03471, EC 2.7.1.49). Catalysed by hydroxymethylpyrimidine/phosphomethylpyrimidine kinase: GbCGDNIH1_1113.
3. 4-Amino-2-methyl-5-(phosphooxymethyl)pyrimidine => 4-Amino-5-hydroxymethyl-2-methylpyrimidine diphosphate. ATP + 4-Amino-2-methyl-5-(phosphooxymethyl)pyrimidine <=> ADP + 4-Amino-5-hydroxymethyl-2-methylpyrimidine diphosphate (R04509, EC 2.7.4.7). Catalysed by hydroxymethylpyrimidine/phosphomethylpyrimidine kinase: GbCGDNIH1_1113.
4. 4-Amino-5-hydroxymethyl-2-methylpyrimidine diphosphate + 4-Methyl-5-(2-phosphooxyethyl)thiazole => Thiamin monophosphate. 4-Amino-5-hydroxymethyl-2-methylpyrimidine diphosphate + 4-Methyl-5-(2-phosphooxyethyl)thiazole <=> Diphosphate + Thiamin monophosphate (R03223, EC 2.5.1.3). Catalysed by thiamine-phosphate pyrophosphorylase: GbCGDNIH1_1089, GbCGDNIH1_2344.

Thiamine biosynthesis, prokaryotes, AIR (+ DXP/tyrosine) => TMP/TPP (module M00127, partly present):
1. Sulfur-carrier protein => Adenylyl-[sulfur-carrier protein]. Reaction R07459. No gene is listed for this step.
2. Adenylyl-[sulfur-carrier protein] => Thiocarboxy-[sulfur-carrier protein]. Reaction R07461. No gene is listed for this step.
3. New starting compound: L-Tyrosine => Iminoglycine. Reaction R10246. No gene is listed for this step.
4. 1-Deoxy-D-xylulose 5-phosphate + Iminoglycine + Thiocarboxy-[sulfur-carrier protein] => 2-[(2R,5Z)-2-Carboxy-4-methylthiazol-5(2H)-ylidene]ethyl phosphate. 1-Deoxy-D-xylulose 5-phosphate + Iminoglycine + Thiocarboxy-[sulfur-carrier protein] <=> 2-[(2R,5Z)-2-Carboxy-4-methylthiazol-5(2H)-ylidene]ethyl phosphate + Sulfur-carrier protein + 2 H2O (R10247, EC 2.8.1.10). Catalysed by thiazole synthase: GbCGDNIH1_1960.
5. 2-[(2R,5Z)-2-Carboxy-4-methylthiazol-5(2H)-ylidene]ethyl phosphate => 2-(2-Carboxy-4-methylthiazol-5-yl)ethyl phosphate. Reaction R09977. No gene is listed for this step.
6. New starting compound: Aminoimidazole ribotide => 4-Amino-2-methyl-5-(phosphooxymethyl)pyrimidine. Aminoimidazole ribotide + S-Adenosyl-L-methionine <=> 4-Amino-2-methyl-5-(phosphooxymethyl)pyrimidine + 5'-Deoxyadenosine + L-Methionine + Formate + CO (R03472, EC 4.1.99.17). Catalysed by phosphomethylpyrimidine synthase: GbCGDNIH1_0108.
7. 4-Amino-2-methyl-5-(phosphooxymethyl)pyrimidine => 4-Amino-5-hydroxymethyl-2-methylpyrimidine diphosphate. Reaction R04509 (GbCGDNIH1_1113), as in step 3 of module M00899.
8. 4-Amino-5-hydroxymethyl-2-methylpyrimidine diphosphate + 2-(2-Carboxy-4-methylthiazol-5-yl)ethyl phosphate => Thiamin monophosphate. 4-Amino-5-hydroxymethyl-2-methylpyrimidine diphosphate + 2-(2-Carboxy-4-methylthiazol-5-yl)ethyl phosphate <=> Thiamin monophosphate + Diphosphate + CO2 (R10712, EC 2.5.1.3). Catalysed by thiamine-phosphate pyrophosphorylase: GbCGDNIH1_1089, GbCGDNIH1_2344.
9. Thiamin monophosphate => Thiamin diphosphate. ATP + Thiamin monophosphate <=> ADP + Thiamin diphosphate (R00617, EC 2.7.4.16). Catalysed by thiamine-monophosphate kinase: GbCGDNIH1_1002.

Further reactions:
Thiamin diphosphate => Thiamin triphosphate. Thiamin diphosphate + ADP <=> Thiamin triphosphate + AMP (R11319, EC 2.7.4.3). Catalysed by adenylate kinase: GbCGDNIH1_0575.
D-Glyceraldehyde 3-phosphate + Pyruvate => 1-Deoxy-D-xylulose 5-phosphate. Pyruvate + D-Glyceraldehyde 3-phosphate <=> 1-Deoxy-D-xylulose 5-phosphate + CO2 (R05636, EC 2.2.1.7). Catalysed by 1-deoxy-D-xylulose-5-phosphate synthase: GbCGDNIH1_0221, GbCGDNIH1_2404.
[Enzyme]-cysteine + L-Cysteine => [Enzyme]-S-sulfanylcysteine. [Enzyme]-cysteine + L-Cysteine <=> [Enzyme]-S-sulfanylcysteine + L-Alanine (R07460, EC 2.8.1.7). Catalysed by cysteine desulfurase: GbCGDNIH1_1943, GbCGDNIH1_1944.

Modules complete in this genome:
Thiamine salvage pathway, HMP/HET => TMP (M00899)
